AGORA2 Streptococcus pneumoniae GA47033: Glycolysis/gluconeogenesis
Organism: Streptococcus pneumoniae GA47033
30 reactions and 29 genes.

- H2O + Salicin 6-phosphate -> 2-(Hydroxymethyl)phenol + D-Glucose 6-phosphate in the cytosol. 6-phospho-beta-glucosidase (EC 3.2.1.86), encoded by SPAR87_RS04580 or SPAR87_RS13645.
- D-Glucose 6-phosphate <-> beta-D-glucose 6-phosphate in the cytosol. alpha-D-Glucose 6-phosphate ketol-isomerase (EC 5.3.1.9), encoded by SPAR87_RS04035.
- beta-D-glucose 6-phosphate <-> D-Fructose 6-phosphate in the cytosol. beta-D-Glucose 6-phosphate ketol-isomerase (EC 5.3.1.9), encoded by SPAR87_RS04035.
- ATP + D-Fructose 6-phosphate -> ADP + D-Fructose 1,6-bisphosphate + H+ in the cytosol. Phosphofructokinase (EC 2.7.1.11), encoded by 760828.3.389_22.peg.
- D-Fructose 1,6-bisphosphate <-> Dihydroxyacetone phosphate + Glyceraldehyde 3-phosphate in the cytosol. Fructose-Bisphosphate Aldolase (EC 4.1.2.13), encoded by 760828.3.2129_5.peg.
- Dihydroxyacetone phosphate <-> Glyceraldehyde 3-phosphate in the cytosol. Triose-Phosphate Isomerase (EC 5.3.1.1), encoded by 760828.3.1021_45.peg.
- Glyceraldehyde 3-phosphate + H2O + NADP+ -> 3-Phospho-D-glycerate + 2 H+ + NADPH in the cytosol. glyceraldehyde-3-phosphate dehydrogenase (NADP+) irreversible, encoded by SPAR87_RS06345.
- 3-Phospho-D-glycerate + ATP <-> 3-Phospho-D-glyceroyl phosphate + ADP in the cytosol. Phosphoglycerate Kinase (EC 2.7.2.3), encoded by 760828.3.2029_30.peg.
- Glyceraldehyde 3-phosphate + NAD+ + phosphate <-> 3-Phospho-D-glyceroyl phosphate + H+ + NADH in the cytosol. Glyceraldehyde-3-Phosphate Dehydrogenase (EC 1.2.1.12, 1.2.1.59), encoded by 760828.3.2175_11.peg.
- Glyceraldehyde 3-phosphate + NADP+ + phosphate <-> 3-Phospho-D-glyceroyl phosphate + H+ + NADPH in the cytosol. D-Glyceraldehyde-3-phosphate:NADP+ oxidoreductase(phosphorylating) (EC 1.2.1.13, 1.2.1.59), encoded by 760828.3.605_12.peg.
- D-Glycerate 2-phosphate <-> 3-Phospho-D-glycerate in the cytosol. Phosphoglycerate Mutase (EC 5.4.2.1, 5.4.2.11, 5.4.2.12), encoded by 760828.3.1089_33.peg.
- D-Glucose 6-phosphate <-> D-Fructose 6-phosphate in the cytosol. Glucose-6-Phosphate Isomerase (EC 5.3.1.9), encoded by 760828.3.123_27.peg.
- D-Glucose 1-phosphate <-> D-Glucose 6-phosphate in the cytosol. Phosphoglucomutase (EC 5.4.2.2, 5.4.2.5, 5.4.2.8), encoded by SPAR87_RS07870.
- H2O + Salicin 6-phosphate -> 2-(Hydroxymethyl)phenol + beta-D-glucose 6-phosphate in the cytosol. Salicin 6 phosphate glucohydrolase (EC 3.2.1.86), encoded by SPAR87_RS13645 or SPAR87_RS04580.
- Arbutin 6-phosphate + H2O -> D-Glucose 6-phosphate + Hydroquinone in the cytosol. Arbutin 6-phosphate glucohydrolase (EC 3.2.1.86), encoded by SPAR87_RS13645 or SPAR87_RS04580.
- Arbutin 6-phosphate + H2O -> beta-D-glucose 6-phosphate + Hydroquinone in the cytosol. Arbutin 6-phosphate glucohydrolase (EC 3.2.1.86), encoded by SPAR87_RS13645 or SPAR87_RS04580.
- Acetate + ATP + CoA -> Acetyl-CoA + AMP + Diphosphate in the cytosol. Acetyl Coenzyme A Synthetase (EC 6.2.1.1), no gene assigned.
- S-Acetyldihydrolipoamide + CoA <-> Acetyl-CoA + dihydrolipoamide in the cytosol. pyruvate dehydrogenase (dihydrolipoamide) reversible (EC 2.3.1.12), encoded by SPAR87_RS06455.
- dihydrolipoamide + NAD+ -> H+ + lipoamide + NADH in the cytosol. pyruvate dehydrogenase (dihydrolipoamide dehydrogenase) (EC 1.8.1.4), encoded by SPAR87_RS06450 or SPAR87_RS08330.
- Ethanol + NAD+ <-> Acetaldehyde + H+ + NADH in the cytosol. alcohol dehydrogenase (ethanol) (EC 1.1.1.1, 1.1.1.71), encoded by SPAR87_RS10520 or SPAR87_RS12480 or SPAR87_RS09585.
- 6-Phospho-beta-D-glucosyl-(1,4)-D-glucose + H2O -> D-Glucose 6-phosphate + D-glucose in the cytosol. 6-phospho-beta-glucosidase (EC 3.2.1.86), encoded by SPAR87_RS13645 or SPAR87_RS04580.
- beta D-glucose <-> D-glucose in the cytosol. aldose 1-epimerase (glucose), reversible (EC 5.1.3.3), encoded by SPAR87_RS03710.
- ATP + D-glucose -> ADP + D-Glucose 6-phosphate + H+ in the cytosol. Hexokinase (D-Glucose:ATP) (EC 2.7.1.1, 2.7.1.2), encoded by SPAR87_RS04230.
- D-Glycerate 2-phosphate <-> H2O + Phosphoenolpyruvate in the cytosol. Enolase (EC 4.2.1.11), encoded by 760828.3.614_3.peg.
- ADP + H+ + Phosphoenolpyruvate -> ATP + Pyruvate in the cytosol. Pyruvate Kinase (EC 2.7.1.40), encoded by 760828.3.390_36.peg.
- L-lactate + NAD+ <-> H+ + NADH + Pyruvate in the cytosol. L-Lactate Dehydrogenase (EC 1.1.1.27), encoded by SPAR87_RS06690.
- ATP + D-Fructose 1-phosphate -> ADP + D-Fructose 1,6-bisphosphate + H+ in the cytosol. fructose-1-phosphate kinase (EC 2.7.1.56), encoded by SPAR87_RS06565 and SPAR87_RS05225.
- ATP + D-Glucose 1-phosphate + H+ -> ADP alpha-D-glucoside(2-) + Diphosphate in the cytosol. glucose-1-phosphate adenylyltransferase (EC 2.7.7.27), encoded by SPAR87_RS06360 and SPAR87_RS06355.
- ATP + beta D-glucose -> ADP + beta-D-glucose 6-phosphate + H+ in the cytosol. ATPD-glucose 6-phosphotransferase (EC 2.7.1.1), encoded by SPAR87_RS04230.
- ATP + D-Tagatose 6-phosphate -> ADP + H+ + D-Tagatose 1,6-biphosphate in the cytosol. Phosphofructokinase (EC 2.7.1.11), encoded by (SPAR87_RS06565 and SPAR87_RS05225) or SPAR87_RS05325.

Genes: SPAR87_RS04580, SPAR87_RS13645, SPAR87_RS10520, SPAR87_RS12480, SPAR87_RS09585, SPAR87_RS06345, 760828.3.614_3.peg, 760828.3.2129_5.peg, SPAR87_RS06565, SPAR87_RS05225, SPAR87_RS04035, SPAR87_RS03710, 760828.3.2175_11.peg, 760828.3.605_12.peg, SPAR87_RS06360, SPAR87_RS06355, SPAR87_RS04230, SPAR87_RS06690, SPAR87_RS06455, SPAR87_RS06450, SPAR87_RS08330, 760828.3.389_22.peg, SPAR87_RS05325, 760828.3.123_27.peg, 760828.3.2029_30.peg, 760828.3.1089_33.peg, SPAR87_RS07870, 760828.3.390_36.peg, 760828.3.1021_45.peg